nucleoside and nucleotide degradation (archaea) in an organism or community that the file does not name
Subsystem of filtered-Reactions.tbl (DriesClose/Validation-PaRMMoSaHN), a genome-scale metabolic model of an organism or community that the file does not name. It holds 11 reactions and 3 genes.

reaction | equation | compartment | EC | gene rule | PMID
rxn01138_c0: Adenosine:phosphate alpha-D-ribosyltransferase | Phosphate + Adenosine <-> Adenine + Ribose 1-phosphate | cytosol | 2.4.2.1 | EGBHEG_10585 or EGBHEG_10700 or EGBHEG_16100 | -
rxn01859_c0: Deoxyadenosine:orthophosphate ribosyltransferase | Phosphate + Deoxyadenosine <-> Adenine + deoxyribose-1-phosphate | cytosol | 2.4.2.1 | EGBHEG_10585 or EGBHEG_10700 or EGBHEG_16100 | -
rxn01446_c0: Deoxyguanosine:orthophosphate ribosyltransferase | Phosphate + Deoxyguanosine <-> Guanine + deoxyribose-1-phosphate | cytosol | 2.4.2.1 | EGBHEG_10585 or EGBHEG_10700 or EGBHEG_16100 | -
rxn01548_c0: guanosine:phosphate alpha-D-ribosyltransferase | Phosphate + Guanosine <-> Ribose 1-phosphate + Guanine | cytosol | 2.4.2.1 | EGBHEG_10585 or EGBHEG_10700 or EGBHEG_16100 | -
rxn01358_c0: inosine:phosphate alpha-D-ribosyltransferase | Phosphate + Inosine <-> Ribose 1-phosphate + HYXN | cytosol | 2.4.2.1 | EGBHEG_10585 or EGBHEG_10700 or EGBHEG_16100 | -
rxn01985_c0: Deoxyinosine:orthophosphate ribosyltransferase | Phosphate + Deoxyinosine <-> HYXN + deoxyribose-1-phosphate | cytosol | 2.4.2.1 | EGBHEG_10585 or EGBHEG_10700 or EGBHEG_16100 | -
rxn01799_c0: deoxyuridine:orthophosphate 2-deoxy-D-ribosyltransferase | Phosphate + Deoxyuridine <-> Uracil + deoxyribose-1-phosphate | cytosol | 2.4.2.1 | EGBHEG_10585 or EGBHEG_10700 or EGBHEG_16100 | -
rxn01684_c0: purine-nucleoside:phosphate ribosyltransferase | Phosphate + Nebularine <-> Ribose 1-phosphate + Purine | cytosol | 2.4.2.1 | EGBHEG_10585 or EGBHEG_10700 or EGBHEG_16100 | -
rxn01646_c0: N-Ribosylnicotinamide:orthophosphate ribosyltransferase | Phosphate + N-Ribosylnicotinamide -> H+ + Ribose 1-phosphate + Nicotinamide | cytosol | 2.4.2.1 | EGBHEG_10585 or EGBHEG_10700 or EGBHEG_16100 | -
rxn01647_c0: Nicotinate D-ribonucleoside:orthophosphate ribosyltransferase | Phosphate + Nicotinate D-ribonucleoside -> H+ + Ribose 1-phosphate + Niacin | cytosol | 2.4.2.1 | EGBHEG_10585 or EGBHEG_10700 or EGBHEG_16100 | -
rxn01649_c0: Xanthosine:orthophosphate ribosyltransferase | Phosphate + Xanthosine -> Ribose 1-phosphate + XAN | cytosol | 2.4.2.1 | EGBHEG_10585 or EGBHEG_10700 or EGBHEG_16100 | -

Genes: EGBHEG_10585, EGBHEG_10700, EGBHEG_16100